Organism: Bos taurus
Category: Metabolite Pathway / Metabolic
Propagated by homology from SMP0020925

Summary
A triglyceride (TG, triacylglycerol, TAG, or triacylglyceride) is an ester derived from glycerol and three fatty acids. Triglycerides are the main constituents of body fat in humans and other animals, as well as vegetable fat. They are also present in the blood to enable the bidirectional transference of adipose fat and blood glucose from the liver, and are a major component of human skin oils. (Wikipedia) De novo biosynthesis of triglycerides is also known as the phosphatidic acid pathway, and it is mainly associated with the liver and adipose tissue. All membrane-localized enzymes are coloured dark green in the image. First, dihydroxyacetone phosphate (or glycerone phosphate) from glycolysis is used by the cytosolic enzyme glycerol-3-phosphate dehydrogenase [NAD(+)] to synthesize sn-glycerol 3-phosphate. Second, the mitochondrial outer membrane enzyme glycerol-3-phosphate acyltransferase esterifies an acyl-group to the sn-1 position of sn-glycerol 3-phosphate to form 1-acyl-sn-glycerol 3-phosphate (lysophosphatidic acid or LPA). The next three steps are localized to the endoplasmic reticulum membrane. The enzyme 1-acyl-sn-glycerol-3-phosphate acyltransferase converts LPA into phosphatidic acid (1,2-diacyl-sn-glycerol 3-phosphate) by esterifying an acyl-group to the sn-2 position of the glycerol backbone. Next, magnesium-dependent phosphatidate phosphatase catalyzes the conversion of phosphatidic acid into diacylglycerol. Last, the enzyme diacylglycerol O-acyltransferase synthesizes triacylglycerol from diacylglycerol and a fatty acyl-CoA.

Reactions among these elements
1. Dihydroxyacetone phosphate + NADH => Glycerol 3-phosphate + NAD; catalysed by Glycerol-3-phosphate dehydrogenase [NAD(+)], cytoplasmic (GPD1)
2. Myristoleoyl-CoA + Glycerol 3-phosphate => Coenzyme A + LysoPA(14:1(9Z)/0:0); catalysed by Glycerol-3-phosphate acyltransferase (GNPAT)
3. LysoPA(14:1(9Z)/0:0) + Nervonoyl-CoA => Coenzyme A + PA(14:1(9Z)/24:1(15Z)); catalysed by 1-Acyl-sn-glycerol-3-phosphate acyltransferase (AGPAT1)
4. PA(14:1(9Z)/24:1(15Z)) + Water => DG(14:1(9Z)/24:1(15Z)/0:0) + Phosphate; catalysed by Phosphatidate phosphatase
5. DG(14:1(9Z)/24:1(15Z)/0:0) + Erucoyl-CoA => TG(14:1(9Z)/24:1(15Z)/22:1(13Z)) + Coenzyme A; catalysed by Diacylglycerol O-acyltransferase

Proteins
Glycerol-3-phosphate dehydrogenase [NAD(+)], cytoplasmic (GPD1, Q5EA88)

Metabolites
Coenzyme A; DG(14:1(9Z)/24:1(15Z)/0:0); Dihydroxyacetone phosphate; Erucoyl-CoA; Glycerol 3-phosphate; Hydrogen Ion; LysoPA(14:1(9Z)/0:0); Myristoleoyl-CoA; NAD; NADH; Nervonoyl-CoA; PA(14:1(9Z)/24:1(15Z)); Phosphate; TG(14:1(9Z)/24:1(15Z)/22:1(13Z)); Water

References
PMID 16305752, PMID 16276094, PMID 11860120, PMID 19393038, PMID 11827942, PMID 12077321

Pathway: De Novo Triacylglycerol Biosynthesis TG(14:1(9Z)/24:1(15Z)/22:1(13Z)) (SMP0154270)